Cardiolipin Biosynthesis CL(11:0/i-14:0/19:0/25:0) (SMP0187645)

Organism: Homo sapiens
Category: Metabolite Pathway / Metabolic

Description
Cardiolipin (CL) is an important component of the inner mitochondrial membrane where it constitutes about 20% of the total lipid composition. It is essential for the optimal function of numerous enzymes that are involved in mitochondrial energy metabolism (Wikipedia). Cardiolipin biosynthesis occurs mainly in the mitochondria, but there also exists an alternative synthesis route for CDP-diacylglycerol that takes place in the endoplasmic reticulum. This second route may supplement this pathway. All membrane-localized enzymes are coloured dark green in the image. First, dihydroxyacetone phosphate (or glycerone phosphate) from glycolysis is used by the cytosolic enzyme glycerol-3-phosphate dehydrogenase [NAD(+)] to synthesize sn-glycerol 3-phosphate. Second, the mitochondrial outer membrane enzyme glycerol-3-phosphate acyltransferase esterifies an acyl-group to the sn-1 position of sn-glycerol 3-phosphate to form 1-acyl-sn-glycerol 3-phosphate (lysophosphatidic acid or LPA). Third, the enzyme 1-acyl-sn-glycerol-3-phosphate acyltransferase converts LPA into phosphatidic acid (PA or 1,2-diacyl-sn-glycerol 3-phosphate) by esterifying an acyl-group to the sn-2 position of the glycerol backbone. PA is then transferred to the inner mitochondrial membrane to continue cardiolipin synthesis. Fourth, magnesium-dependent phosphatidate cytidylyltransferase catalyzes the conversion of PA into CDP-diacylglycerol. Fifth, CDP-diacylglycerol--glycerol-3-phosphate 3-phosphatidyltransferase synthesizes phosphatidylglycerophosphate (PGP). Sixth, phosphatidylglycerophosphatase and protein-tyrosine phosphatase dephosphorylates PGP to form phosphatidylglycerol (PG). Last, cardiolipin synthase catalyzes the synthesis of cardiolipin by transferring a phosphatidyl group from a second CDP-diacylglycerol to PG. It requires a divalent metal cation cofactor.

References
PMID 16678169, PMID 21173190, PMID 22409430, PMID 18238778, PMID 24549054, PMID 7772607, PMID 14702039, PMID 17974005